Parabacteroides_sp__ASF519_SEED_model (gregmedlock/bagm): Transport
Organism: Parabacteroides sp. ASF519
53 reactions and 35 genes.
The model file names no subsystems; reactions are grouped by the subsystem or pathway that their identifiers have in BiGG, VMH, KEGG or MetaCyc, so a group may be only a fragment of its pathway.

1. hydrogenase (ubiquinone-8: 2 protons) (rxn10118_c0), EC 1.18.99.1
   2 H+ [cytosol_0] + H2 [cytosol_0] + Ubiquinone-8 [cytosol_0] -> 2 H+ [extracellular_0] + Ubiquinol-8 [cytosol_0]
   Genes: unknown genes and fig|1235803.3.peg.1373 and unknown genes

2. Lead (Pb+2) ABC transporter (rxn10344_c0)
   H2O [cytosol_0] + ATP [cytosol_0] + Pb [cytosol_0] -> ADP [cytosol_0] + Phosphate [cytosol_0] + H+ [cytosol_0] + Pb [extracellular_0]
   Genes: fig|1235803.3.peg.5508 or fig|1235803.3.peg.2145 or fig|1235803.3.peg.4595

3. phosphate ABC transporter permease protein (rxn11268_c0)
   PPi [cytosol_0] + H+ [cytosol_0] -> PPi [extracellular_0] + H+ [extracellular_0]
   Genes: fig|1235803.3.peg.2121

4. Na plus Proline L symporter (rxn05221_c0)
   L-Proline [extracellular_0] + Na+ [extracellular_0] <-> L-Proline [cytosol_0] + Na+ [cytosol_0]
   Genes: fig|1235803.3.peg.4626

5. Cadmium translocating P type ATPase (rxn05516_c0), EC 3.6.3.3, 3.6.3.46, 3.A.3.-.-
   H2O [cytosol_0] + ATP [cytosol_0] + Cd2+ [cytosol_0] -> ADP [cytosol_0] + Phosphate [cytosol_0] + H+ [cytosol_0] + Cd2+ [extracellular_0]
   Genes: fig|1235803.3.peg.2145 or fig|1235803.3.peg.5508 or fig|1235803.3.peg.4595

6. H2Ot5 (rxn05319_c0)
   H2O [cytosol_0] -> H2O [extracellular_0]
   Genes: unknown gene

7. chromate transport out via proton antiport (rxn05526_c0), EC 2.A.51.-.-
   H+ [extracellular_0] + chromate [cytosol_0] <-> H+ [cytosol_0] + chromate [extracellular_0]
   Genes: fig|1235803.3.peg.1666 or fig|1235803.3.peg.1667

8. cytochrome oxidase bo3 (ubiquinol-8: 2.5 protons) (rxn10113_c0)
   0.5 O2 [cytosol_0] + 2.5 H+ [cytosol_0] + Ubiquinol-8 [cytosol_0] -> H2O [cytosol_0] + 2.5 H+ [extracellular_0] + Ubiquinone-8 [cytosol_0]
   Genes: (fig|1235803.3.peg.1373 and fig|1235803.3.peg.1374) or (fig|1235803.3.peg.1787 and unknown genes

9. zinc transport via ABC system (rxn05150_c0), EC 3.A.1.15.-, 7.2.2.s
   H2O [cytosol_0] + ATP [cytosol_0] + Zn2+ [extracellular_0] -> ADP [cytosol_0] + Phosphate [cytosol_0] + Zn2+ [cytosol_0] + H+ [cytosol_0]
   Genes: unknown gene and fig|1235803.3.peg.2341 and unknown gene

10. D-xylose transport in via proton symport (rxn05671_c0)
   H+ [extracellular_0] + Xylose [extracellular_0] <-> H+ [cytosol_0] + Xylose [cytosol_0]
   Genes: fig|1235803.3.peg.5469 and unknown gene

11. Butyro-betaine ABC transport (rxn05193_c0)
   H2O [cytosol_0] + ATP [cytosol_0] + Butyro-betaine [extracellular_0] -> ADP [cytosol_0] + Phosphate [cytosol_0] + H+ [cytosol_0] + Butyro-betaine [cytosol_0]
   Genes: unknown gene and fig|1235803.3.peg.563 and fig|1235803.3.peg.562

12. D glucuronate transport via proton symport reversible (rxn05574_c0), EC 2.A.1.14.-
   H+ [extracellular_0] + Glucuronate [extracellular_0] <-> H+ [cytosol_0] + Glucuronate [cytosol_0]
   Genes: fig|1235803.3.peg.2261

13. Xanthine ion-coupled transport (rxn05202_c0), EC 2.A.40.-.-
   H+ [extracellular_0] + XAN [extracellular_0] <-> H+ [cytosol_0] + XAN [cytosol_0]
   Genes: fig|1235803.3.peg.489

14. D galacturonate transport via proton symport reversible (rxn05673_c0), EC 2.A.1.14.-
   H+ [extracellular_0] + D-Galacturonate [extracellular_0] <-> H+ [cytosol_0] + D-Galacturonate [cytosol_0]
   Genes: fig|1235803.3.peg.2261

15. K plus importing ATPase (rxn10168_c0), EC 3.6.3.10, 3.6.3.12, 7.2.2.d
   H2O [cytosol_0] + ATP [cytosol_0] + K+ [extracellular_0] -> ADP [cytosol_0] + Phosphate [cytosol_0] + H+ [cytosol_0] + K+ [cytosol_0]
   Genes: fig|1235803.3.peg.541 or fig|1235803.3.peg.542 or fig|1235803.3.peg.540

16. Glycine betaine transport via ABC system (rxn05181_c0), EC 3.A.1.12.-
   H2O [cytosol_0] + ATP [cytosol_0] + BET [extracellular_0] -> ADP [cytosol_0] + Phosphate [cytosol_0] + H+ [cytosol_0] + BET [cytosol_0]
   Genes: (unknown gene and fig|1235803.3.peg.563 and fig|1235803.3.peg.562) or fig|1235803.3.peg.563

17. Inorganic phosphate transporter (rxn05312_c0), EC 2.A.20.-.-
   Phosphate [cytosol_0] + H+ [cytosol_0] -> Phosphate [extracellular_0] + H+ [extracellular_0]
   Genes: fig|1235803.3.peg.2121

18. ATP phosphohydrolase ferric ion transporting (rxn05195_c0), EC 3.6.3.30, 7.2.2.e
   H2O [cytosol_0] + ATP [cytosol_0] + fe3 [extracellular_0] -> ADP [cytosol_0] + Phosphate [cytosol_0] + H+ [cytosol_0] + fe3 [cytosol_0]
   Genes: unknown gene

19. Proton sodium antiport (rxn05209_c0)
   H+ [cytosol_0] + Na+ [extracellular_0] <-> H+ [extracellular_0] + Na+ [cytosol_0]
   Genes: fig|1235803.3.peg.4199 or fig|1235803.3.peg.1119 or (unknown gene and fig|1235803.3.peg.1119)

20. manganese transport in via proton symport (rxn05618_c0), EC 2.A.55.-.-
   Mn2+ [extracellular_0] + H+ [extracellular_0] -> Mn2+ [cytosol_0] + H+ [cytosol_0]
   Genes: fig|1235803.3.peg.5287

21. cobalt transport in/out via permease (no H+) (rxn10474_c0)
   Co2+ [cytosol_0] <-> Co2+ [extracellular_0]
   Genes: fig|1235803.3.peg.4529 or fig|1235803.3.peg.5080

22. Nitrate reductase (Ubiquinol-8) (rxn10120_c0), EC 1.7.99.4
   2 H+ [cytosol_0] + Nitrate [cytosol_0] + Ubiquinol-8 [cytosol_0] -> H2O [cytosol_0] + 2 H+ [extracellular_0] + Nitrite [cytosol_0] + Ubiquinone-8 [cytosol_0]
   Genes: unknown genes and fig|1235803.3.peg.4633 and unknown gene

23. arsenobetaine transport in via ABC system (rxn05504_c0)
   H2O [cytosol_0] + ATP [cytosol_0] + ARSENOBETAINE [extracellular_0] -> ADP [cytosol_0] + Phosphate [cytosol_0] + H+ [cytosol_0] + ARSENOBETAINE [cytosol_0]
   Genes: fig|1235803.3.peg.563 and fig|1235803.3.peg.562 and unknown gene

24. chlorideion transport out via diffusion (rxn10473_c0)
   Cl- [cytosol_0] <-> Cl- [extracellular_0]
   Genes: fig|1235803.3.peg.4439

25. Mercury (Hg+2) ABC transporter (rxn10343_c0)
   H2O [cytosol_0] + ATP [cytosol_0] + Hg2+ [cytosol_0] -> ADP [cytosol_0] + Phosphate [cytosol_0] + H+ [cytosol_0] + Hg2+ [extracellular_0]
   Genes: fig|1235803.3.peg.4595 or fig|1235803.3.peg.5508 or fig|1235803.3.peg.2145

26. phosphate transport inout via three Na plus symporter (rxn05313_c0), EC 2.A.58.-.-
   Phosphate [extracellular_0] + 3 Na+ [extracellular_0] <-> Phosphate [cytosol_0] + 3 Na+ [cytosol_0]
   Genes: fig|1235803.3.peg.1654 or fig|1235803.3.peg.1653

27. cytochrome oxidase bd (menaquinol-8: 2 protons) (rxn10806_c0)
   0.5 O2 [cytosol_0] + 2 H+ [cytosol_0] + Menaquinol 8 [cytosol_0] -> H2O [cytosol_0] + 2 H+ [extracellular_0] + Menaquinone 8 [cytosol_0]
   Genes: fig|1235803.3.peg.1373 or fig|1235803.3.peg.1374 or fig|1235803.3.peg.1787

28. Hypoxanthine ion-coupled transport (rxn05201_c0)
   H+ [extracellular_0] + HYXN [extracellular_0] <-> H+ [cytosol_0] + HYXN [cytosol_0]
   Genes: fig|1235803.3.peg.2578 or fig|1235803.3.peg.3825

29. Crotono-betaine ABC transport (rxn05192_c0)
   H2O [cytosol_0] + ATP [cytosol_0] + crotonobetaine [extracellular_0] -> ADP [cytosol_0] + Phosphate [cytosol_0] + H+ [cytosol_0] + crotonobetaine [cytosol_0]
   Genes: fig|1235803.3.peg.562 and fig|1235803.3.peg.563 and unknown gene

30. sulfate transport in via proton symport (rxn05651_c0), EC 2.A.53.-.-
   Sulfate [extracellular_0] + H+ [extracellular_0] <-> Sulfate [cytosol_0] + H+ [cytosol_0]
   Genes: fig|1235803.3.peg.1921

31. O2 transport via diffusion (rxn05468_c0)
   O2 [extracellular_0] <-> O2 [cytosol_0]
   Genes: unknown gene

32. Uracil permease (rxn05197_c0), EC 2.A.40.-.-
   H+ [extracellular_0] + Uracil [extracellular_0] <-> H+ [cytosol_0] + Uracil [cytosol_0]
   Genes: fig|1235803.3.peg.4116

33. Potassium uptake (rxn05206_c0), EC 1.A.1.-.-
   K+ [extracellular_0] <-> K+ [cytosol_0]
   Genes: fig|1235803.3.peg.3403

34. L-rhamnose transport via proton symport (rxn05646_c0)
   H+ [extracellular_0] + L-Rhamnose [extracellular_0] <-> H+ [cytosol_0] + L-Rhamnose [cytosol_0]
   Genes: fig|1235803.3.peg.4370

35. L lysine transport out via proton antiport reversible (rxn05305_c0)
   L-Lysine [cytosol_0] + H+ [extracellular_0] <-> L-Lysine [extracellular_0] + H+ [cytosol_0]
   Genes: fig|1235803.3.peg.1287

36. CO2 transporter via diffusion (rxn05467_c0)
   CO2 [extracellular_0] <-> CO2 [cytosol_0]
   Genes: unknown gene

37. thiosulfate transport via ABC system (rxn05176_c0), EC 3.6.3.25, 7.3.2.d
   H2S2O3 [extracellular_0] + ATP [cytosol_0] + H2O [cytosol_0] -> Phosphate [cytosol_0] + H2S2O3 [cytosol_0] + ADP [cytosol_0] + H+ [cytosol_0]
   Genes: unknown gene

38. PHEt6 (rxn05306_c0), EC 2.A.3.1.-
   H+ [extracellular_0] + L-Phenylalanine [extracellular_0] -> H+ [cytosol_0] + L-Phenylalanine [cytosol_0]
   Genes: unknown gene

39. oxidized glutathione irreversible uniport (rxn09677_c0)
   Oxidized glutathione [extracellular_0] -> Oxidized glutathione [cytosol_0]
   Genes: unknown gene

40. spermidine transport via ABC system (rxn05175_c0), EC 3.6.3.31
   ATP [cytosol_0] + Spermidine [extracellular_0] + H2O [cytosol_0] -> Spermidine [cytosol_0] + Phosphate [cytosol_0] + H+ [cytosol_0] + ADP [cytosol_0]
   Genes: unknown gene

41. Menaquinone transport (rxn12664_c0)
   Menaquinone 7 [extracellular_0] -> Menaquinone 7 [cytosol_0]
   Genes: unknown gene

42. calcium transport in/out via proton antiporter (rxn05514_c0), EC 2.A.19.-.-
   Ca2+ [extracellular_0] + H+ [cytosol_0] -> H+ [extracellular_0] + Ca2+ [cytosol_0]
   Genes: unknown gene

43. Tetradecanoate transport via proton symport (rxn10163_c0)
   Myristic acid [extracellular_0] + H+ [extracellular_0] -> H+ [cytosol_0] + Myristic acid [cytosol_0]
   Genes: unknown gene

44. Thiamine transporter (rxn09657_c0)
   H+ [extracellular_0] + Thiamin [extracellular_0] -> H+ [cytosol_0] + Thiamin [cytosol_0]
   Genes: unknown gene

45. Heme transport via ABC system (rxn05148_c0)
   H2O [cytosol_0] + ATP [cytosol_0] + Heme [extracellular_0] -> H+ [cytosol_0] + ADP [cytosol_0] + Phosphate [cytosol_0] + Heme [cytosol_0]
   Genes: unknown gene

46. Branched chain amino acid:H+ symporter (Isoleucine) (rxn05244_c0)
   L-Isoleucine [extracellular_0] + H+ [extracellular_0] -> H+ [cytosol_0] + L-Isoleucine [cytosol_0]
   Genes: unknown gene

47. TYRt6 (rxn05301_c0), EC 2.A.3.1.-
   H+ [extracellular_0] + L-Tyrosine [extracellular_0] -> H+ [cytosol_0] + L-Tyrosine [cytosol_0]
   Genes: unknown gene

48. 4-Hydroxybenzoate transport via proton symport (rxn12549_c0)
   4-Hydroxybenzoate [extracellular_0] + H+ [extracellular_0] -> 4-Hydroxybenzoate [cytosol_0] + H+ [cytosol_0]
   Genes: unknown gene

49. Octadecanoate transport via proton symport (rxn10161_c0)
   ocdca [extracellular_0] + H+ [extracellular_0] -> H+ [cytosol_0] + ocdca [cytosol_0]
   Genes: unknown gene

50. Copper transport via ABC system (rxn10481_c0)
   H2O [cytosol_0] + ATP [cytosol_0] + Cu2+ [extracellular_0] -> ADP [cytosol_0] + Phosphate [cytosol_0] + Cu2+ [cytosol_0] + H+ [cytosol_0]
   Genes: fig|1235803.3.peg.4595 or fig|1235803.3.peg.5508 or fig|1235803.3.peg.2145

51. Copper transporting ATPase (rxn05528_c0), EC 3.6.3.-, 3.6.3.4, 3.A.3.-.-
   H2O [cytosol_0] + ATP [cytosol_0] + Cu2+ [cytosol_0] -> ADP [cytosol_0] + Phosphate [cytosol_0] + Cu2+ [extracellular_0] + H+ [cytosol_0]
   Genes: fig|1235803.3.peg.2145 or fig|1235803.3.peg.5508 or fig|1235803.3.peg.4595

52. Mg2 plus importing ATPase (rxn10571_c0), EC 3.6.3.2, 7.2.2.m
   H2O [cytosol_0] + ATP [cytosol_0] + Mg [extracellular_0] -> ADP [cytosol_0] + Phosphate [cytosol_0] + H+ [cytosol_0] + Mg [cytosol_0]
   Genes: unknown gene

53. magnesium transport in/out via permease (no H+) (rxn05616_c0), EC 1.A.35.-.-
   Mg [cytosol_0] <-> Mg [extracellular_0]
   Genes: fig|1235803.3.peg.4529 or fig|1235803.3.peg.5080